Anthocyanin biosynthesis in Lactiplantibacillus plantarum
Subsystem of Lactobacillus plantarum FMNP01 (Tjmoutinho/Lactobacillus), a genome-scale metabolic model of Lactiplantibacillus plantarum. It holds 6 reactions and 1 gene.
The model file names no subsystems; reactions are grouped by the subsystem or pathway that their identifiers have in BiGG, VMH, KEGG or MetaCyc, so a group may be only a fragment of its pathway.

1. hydroxycinnamoyl-CoA:anthocyanidin 3,5-diglucoside 5-O-glucoside-6'''-O-hydroxycinnamoyltransferase, EC 2.3.1.153
   4-Coumaroyl-CoA + Pelargonin ⇌ CoA + Pelargonidin 3-O-beta-D-glucoside 5-O-(6-coumaroyl-beta-D-glucoside)  (cytosol)
   Genes: 1590__SBML_DOTJSBML_DOT__peg_._2944

2. hydroxycinnamoyl-CoA:anthocyanidin 3,5-diglucoside 5-O-glucoside-6'''-O-hydroxycinnamoyltransferase, EC 2.3.1.153
   Caffeoyl-CoA + Cyanin ⇌ CoA + Cyanidin 3-glucoside 5-caffeoylglucoside  (cytosol)
   Genes: 1590__SBML_DOTJSBML_DOT__peg_._2944

3. hydroxycinnamoyl-CoA:anthocyanidin 3,5-diglucoside 5-O-glucoside-6'''-O-hydroxycinnamoyltransferase, EC 2.3.1.153
   Caffeoyl-CoA + Delphin ⇌ CoA + Delphinidin 3-glucoside 5-caffoyl-glucoside  (cytosol)
   Genes: 1590__SBML_DOTJSBML_DOT__peg_._2944

4. hydroxycinnamoyl-CoA:anthocyanidin 3,5-diglucoside 5-O-glucoside-6'''-O-hydroxycinnamoyltransferase, EC 2.3.1.153
   4-Coumaroyl-CoA + Delphin ⇌ CoA + Delphinidin 3-O-beta-D-glucoside 5-O-(6-coumaroyl-beta-D-glucoside)  (cytosol)
   Genes: 1590__SBML_DOTJSBML_DOT__peg_._2944

5. hydroxycinnamoyl-CoA:anthocyanidin 3,5-diglucoside 5-O-glucoside-6'''-O-hydroxycinnamoyltransferase, EC 2.3.1.153
   Caffeoyl-CoA + Pelargonin ⇌ CoA + Pelargonidin 3-glucoside 5-caffeoylglucoside  (cytosol)
   Genes: 1590__SBML_DOTJSBML_DOT__peg_._2944

6. hydroxycinnamoyl-CoA:anthocyanidin 3,5-diglucoside 5-O-glucoside-6'''-O-hydroxycinnamoyltransferase, EC 2.3.1.153
   4-Coumaroyl-CoA + Cyanin ⇌ CoA + Cyanidin 3-O-beta-D-glucoside 5-O-(6-coumaroyl-beta-D-glucoside)  (cytosol)
   Genes: 1590__SBML_DOTJSBML_DOT__peg_._2944